Path2Models BMID000000141378: Aminobenzoate degradation
Organism: Finegoldia magna (strain ATCC 29328)
1 reaction and 1 gene.
The model assigns no subsystems; reactions are grouped by the KEGG pathway of their KEGG reaction, so a group may be only a fragment of its pathway. Arrows are two-way because the pipeline did not curate directions.

reaction | equation | compartment | EC | gene rule | PMID
MNXR1863_i: (S)-3-Hydroxybutanoyl-CoA hydro-lyase | H2O + crotonoyl-CoA(4-) <=> (S)-3-hydroxybutanoyl-CoA(4-) | intracellular | 4.2.1.-, 4.2.1.116, 4.2.1.17, 4.2.1.55 | MetaCyc_GJ6M_71_MONOMER | -